A KEGG organism pathway
Organism: Rhizobium sp. WYJ-E13 (Prokaryotes > Bacteria > Alphaproteobacteria > Rhizobium)
Projected from a reference pathway through KEGG orthologs, so not all of it need apply to this organism.

## Reaction sequence 1
1. GTP => Formamidopyrimidine nucleoside triphosphate. GTP + H2O <=> Formamidopyrimidine nucleoside triphosphate (R00428, EC 3.5.4.16). Catalysed by GTP cyclohydrolase IA: folE (KQ933_07520), folE (KQ933_30890).
2. Formamidopyrimidine nucleoside triphosphate => 2,5-Diaminopyrimidine nucleoside triphosphate. Formamidopyrimidine nucleoside triphosphate + H2O <=> 2,5-Diaminopyrimidine nucleoside triphosphate + Formate (R05046, EC 3.5.4.16). Catalysed by GTP cyclohydrolase IA: folE.
3. 2,5-Diaminopyrimidine nucleoside triphosphate <=> 2,5-Diamino-6-(5'-triphosphoryl-3',4'-trihydroxy-2'-oxopentyl)-amino-4-oxopyrimidine (R05048, EC 3.5.4.16). Catalysed by GTP cyclohydrolase IA: folE.
4. 2,5-Diamino-6-(5'-triphosphoryl-3',4'-trihydroxy-2'-oxopentyl)-amino-4-oxopyrimidine => 7,8-Dihydroneopterin 3'-triphosphate. 7,8-Dihydroneopterin 3'-triphosphate + H2O <=> 2,5-Diamino-6-(5'-triphosphoryl-3',4'-trihydroxy-2'-oxopentyl)-amino-4-oxopyrimidine (R04639, EC 3.5.4.16). Catalysed by GTP cyclohydrolase IA: folE.
5. 7,8-Dihydroneopterin 3'-triphosphate => 6-Carboxy-5,6,7,8-tetrahydropterin. 7,8-Dihydroneopterin 3'-triphosphate + H2O <=> 6-Carboxy-5,6,7,8-tetrahydropterin + Acetaldehyde + Triphosphate (R09959, EC 4.1.2.50). Catalysed by 6-pyruvoyltetrahydropterin/6-carboxytetrahydropterin synthase: queD (KQ933_27535), queD (KQ933_31005).
6. 6-Carboxy-5,6,7,8-tetrahydropterin => 7-Carboxy-7-carbaguanine. 6-Carboxy-5,6,7,8-tetrahydropterin <=> 7-Carboxy-7-carbaguanine + Ammonia (R10002, EC 4.3.99.3). Catalysed by 7-carboxy-7-deazaguanine synthase: queE (KQ933_27530), queE (KQ933_31000).
7. 7-Carboxy-7-carbaguanine => 7-Cyano-7-carbaguanine. 2 ATP + Ammonia + 7-Carboxy-7-carbaguanine <=> 2 AMP + 2 Diphosphate + 7-Cyano-7-carbaguanine (R09978, EC 6.3.4.20). Catalysed by 7-cyano-7-deazaguanine synthase: queC (KQ933_27540), queC (KQ933_31010).
8. 7-Cyano-7-carbaguanine => 7-Aminomethyl-7-carbaguanine. 7-Aminomethyl-7-carbaguanine + 2 NADP+ <=> 7-Cyano-7-carbaguanine + 2 NADPH + 2 H+ (R07605, EC 1.7.1.13). Catalysed by 7-cyano-7-deazaguanine reductase: queF (KQ933_13780).

## Reaction sequence 2
1. GTP => (8S)-3',8-Cyclo-7,8-dihydroguanosine 5'-triphosphate. GTP + S-Adenosyl-L-methionine + Reduced acceptor <=> (8S)-3',8-Cyclo-7,8-dihydroguanosine 5'-triphosphate + 5'-Deoxyadenosine + L-Methionine + Acceptor (R09394, EC 4.1.99.22). Catalysed by GTP 3',8-cyclase: moaA (KQ933_08660), moaA (KQ933_31545).
2. (8S)-3',8-Cyclo-7,8-dihydroguanosine 5'-triphosphate => Precursor Z. (8S)-3',8-Cyclo-7,8-dihydroguanosine 5'-triphosphate + H2O <=> Precursor Z + Diphosphate (R11372, EC 4.6.1.17). Catalysed by cyclic pyranopterin monophosphate synthase: moaC (KQ933_07375).
3. Precursor Z => Molybdopterin. Precursor Z + 2 Thiocarboxy-[sulfur-carrier protein] <=> Molybdopterin + 2 Sulfur-carrier protein (R09395, EC 2.8.1.12). Catalysed by molybdopterin synthase catalytic subunit: KQ933_04625.
4. Molybdopterin => Adenylated molybdopterin. ATP + Molybdopterin <=> Diphosphate + Adenylated molybdopterin (R09726, EC 2.7.7.75). Catalysed by molybdopterin adenylyltransferase: moaB (KQ933_02235).
5. Adenylated molybdopterin => Molybdoenzyme molybdenum cofactor. Adenylated molybdopterin + Molybdate <=> Molybdoenzyme molybdenum cofactor + AMP + H2O (R09735, EC 2.10.1.1). Catalysed by molybdopterin molybdotransferase: KQ933_07380.

## Reaction sequence 3 (genes listed for only part of it)
1. GTP => Formamidopyrimidine nucleoside triphosphate. Reaction R00428 (folE), as in step 1 of reaction sequence 1.
2. Formamidopyrimidine nucleoside triphosphate => 2,5-Diaminopyrimidine nucleoside triphosphate. Reaction R05046 (folE), as in step 2 of reaction sequence 1.
3. 2,5-Diaminopyrimidine nucleoside triphosphate => 2,5-Diamino-6-(5'-triphosphoryl-3',4'-trihydroxy-2'-oxopentyl)-amino-4-oxopyrimidine. Reaction R05048 (folE), as in step 3 of reaction sequence 1.
4. 2,5-Diamino-6-(5'-triphosphoryl-3',4'-trihydroxy-2'-oxopentyl)-amino-4-oxopyrimidine => 7,8-Dihydroneopterin 3'-triphosphate. Reaction R04639 (folE), as in step 4 of reaction sequence 1.
5. 7,8-Dihydroneopterin 3'-triphosphate => Dihydroneopterin phosphate. Reaction R04638. No gene is listed for this step.
6. Dihydroneopterin phosphate => 7,8-Dihydroneopterin. Reaction R04621. No gene is listed for this step.
7. 7,8-Dihydroneopterin => 6-(Hydroxymethyl)-7,8-dihydropterin. 7,8-Dihydroneopterin <=> Glycolaldehyde + 6-(Hydroxymethyl)-7,8-dihydropterin (R03504, EC 4.1.2.25). Catalysed by 7,8-dihydroneopterin aldolase/epimerase/oxygenase: folB (KQ933_08190).
8. 6-(Hydroxymethyl)-7,8-dihydropterin => 6-Hydroxymethyl-7,8-dihydropterin diphosphate. ATP + 6-(Hydroxymethyl)-7,8-dihydropterin <=> AMP + 6-Hydroxymethyl-7,8-dihydropterin diphosphate (R03503, EC 2.7.6.3). Catalysed by 2-amino-4-hydroxy-6-hydroxymethyldihydropteridine diphosphokinase: folK (KQ933_08185).
9. From the product of step 7: 6-(Hydroxymethyl)-7,8-dihydropterin => Dihydropteroate. 6-(Hydroxymethyl)-7,8-dihydropterin + 4-Aminobenzoate <=> Dihydropteroate + H2O (R03066, EC 2.5.1.15). Catalysed by dihydropteroate synthase: folP (KQ933_08195).
10. From the product of step 8: 6-Hydroxymethyl-7,8-dihydropterin diphosphate => Dihydropteroate. 6-Hydroxymethyl-7,8-dihydropterin diphosphate + 4-Aminobenzoate <=> Diphosphate + Dihydropteroate (R03067, EC 2.5.1.15). Catalysed by dihydropteroate synthase: folP.
11. Dihydropteroate => Dihydrofolate. ATP + Dihydropteroate + L-Glutamate <=> ADP + Orthophosphate + Dihydrofolate (R02237, EC 6.3.2.12, 6.3.2.17). Catalysed by dihydrofolate synthase / folylpolyglutamate synthase: KQ933_12230, KQ933_19685.
12. Dihydrofolate <=> Tetrahydrofolate. Tetrahydrofolate + NAD+ <=> Dihydrofolate + NADH + H+ (R00936, EC 1.5.1.3). Catalysed by dihydrofolate reductase: KQ933_12365. Alternatively: Tetrahydrofolate + NADP+ <=> Dihydrofolate + NADPH + H+ (R00939, EC 1.5.1.3). Catalysed by dihydrofolate reductase: KQ933_12365.

## Further reactions
GTP => 2,5-Diamino-6-(5-phospho-D-ribosylamino)pyrimidin-4(3H)-one. GTP + 4 H2O <=> Formate + 2,5-Diamino-6-(5-phospho-D-ribosylamino)pyrimidin-4(3H)-one + 2 Orthophosphate (R00425, EC 3.5.4.25). Catalysed by 3,4-dihydroxy 2-butanone 4-phosphate synthase / GTP cyclohydrolase II: ribB (KQ933_02490).
7,8-Dihydroneopterin 3'-triphosphate => 6-Pyruvoyltetrahydropterin. 7,8-Dihydroneopterin 3'-triphosphate <=> 6-Pyruvoyltetrahydropterin + Triphosphate (R04286, EC 4.2.3.12). Catalysed by 6-pyruvoyltetrahydropterin/6-carboxytetrahydropterin synthase: queD.
7,8-Dihydroneopterin => 7,8-Dihydroxanthopterin. 7,8-Dihydroneopterin + Oxygen <=> 7,8-Dihydroxanthopterin + Formate + Glycolaldehyde (R11037, EC 1.13.11.81). Catalysed by 7,8-dihydroneopterin aldolase/epimerase/oxygenase: folB.
7,8-Dihydroneopterin <=> 7,8-Dihydromonapterin (R11073, EC 5.1.99.8). Catalysed by 7,8-dihydroneopterin aldolase/epimerase/oxygenase: folB.
Dihydrofolate <=> Folate. Dihydrofolate + NAD+ <=> Folate + NADH + H+ (R02235, EC 1.5.1.3). Catalysed by dihydrofolate reductase: KQ933_12365.
Folate => Tetrahydrofolate. Tetrahydrofolate + 2 NAD+ <=> Folate + 2 NADH + 2 H+ (R00937, EC 1.5.1.3). Catalysed by dihydrofolate reductase: KQ933_12365.
Tetrahydrofolate <=> THF-L-glutamate. ATP + Tetrahydrofolate + L-Glutamate <=> ADP + Orthophosphate + THF-L-glutamate (R00942, EC 6.3.2.17). Catalysed by dihydrofolate synthase / folylpolyglutamate synthase: KQ933_12230, KQ933_19685.
Folate => Tetrahydrofolate. Tetrahydrofolate + 2 NADP+ <=> Folate + 2 NADPH + 2 H+ (R00940, EC 1.5.1.3). Catalysed by dihydrofolate reductase: KQ933_12365.
Dihydrofolate <=> Folate. Dihydrofolate + NADP+ <=> Folate + NADPH + H+ (R02236, EC 1.5.1.3). Catalysed by dihydrofolate reductase: KQ933_12365.
Tetrahydrobiopterin => 4a-Hydroxytetrahydrobiopterin. L-Phenylalanine + Tetrahydrobiopterin + Oxygen <=> L-Tyrosine + 4a-Hydroxytetrahydrobiopterin (R07211, EC 1.14.16.1). Catalysed by phenylalanine-4-hydroxylase: KQ933_23995.
4a-Hydroxytetrahydrobiopterin => Dihydrobiopterin. 4a-Hydroxytetrahydrobiopterin <=> Dihydrobiopterin + H2O (R04734, EC 4.2.1.96). Catalysed by 4a-hydroxytetrahydrobiopterin dehydratase: KQ933_18500.
7,8-Dihydrobiopterin => Tetrahydrobiopterin. Tetrahydrobiopterin + NADP+ <=> 7,8-Dihydrobiopterin + NADPH + H+ (R11765, EC 1.5.1.3). Catalysed by dihydrofolate reductase: KQ933_12365.
Molybdoenzyme molybdenum cofactor => Guanylyl molybdenum cofactor. Molybdoenzyme molybdenum cofactor + GTP <=> Guanylyl molybdenum cofactor + Diphosphate (R11581, EC 2.7.7.77). Catalysed by molybdenum cofactor guanylyltransferase: mobA (KQ933_08680).
Chorismate => 4-Amino-4-deoxychorismate. Chorismate + L-Glutamine <=> 4-Amino-4-deoxychorismate + L-Glutamate (R01716, EC 2.6.1.85). Catalysed by para-aminobenzoate synthetase component I: KQ933_16525.
4-Amino-4-deoxychorismate => 4-Aminobenzoate. 4-Amino-4-deoxychorismate <=> 4-Aminobenzoate + Pyruvate (R05553, EC 4.1.3.38). Catalysed by 4-amino-4-deoxychorismate lyase: KQ933_16530.
THF-polyglutamate <=> THF-polyglutamate. ATP + THF-polyglutamate(n) + L-Glutamate <=> ADP + Orthophosphate + THF-polyglutamate(n+1) (R04241, EC 6.3.2.17). Catalysed by dihydrofolate synthase / folylpolyglutamate synthase: KQ933_12230, KQ933_19685.

The pathway described above: Folate biosynthesis - Rhizobium sp. WYJ-E13
KEGG pathway rhiw00790
Class: Metabolism > Metabolism of cofactors and vitamins

## Modules complete in this genome
Molybdenum cofactor biosynthesis, GTP => molybdenum cofactor (M00880)
PreQ1 biosynthesis, GTP => 7-Aminomethyl-7-deazaguanine (M00988)
